One subsystem of Holdemania filiformis VPI J1-31B-1, DSM 12042 (opencobra/cobratoolbox), a genome-scale metabolic model of Holdemania filiformis: 4 reactions and 4 genes.

reaction | equation | compartment | EC | gene rule | PMID
Adenine Phosphoribosyltransferase | Adenine + 5-Phospho-alpha-D-ribose 1-diphosphate -> AMP + Diphosphate | cytosol | 2.4.2.7, 2.4.2.8 | 545696.5.peg.2980 | -
Guanine Phosphoribosyltransferase | Guanine + 5-Phospho-alpha-D-ribose 1-diphosphate -> GMP + Diphosphate | cytosol | 2.4.2.22, 2.4.2.7, 2.4.2.8 | 545696.5.peg.934 | -
Hypoxanthine Phosphoribosyltransferase (Hypoxanthine) | Hypoxanthine + 5-Phospho-alpha-D-ribose 1-diphosphate -> IMP + Diphosphate | cytosol | 2.4.2.8 | 545696.5.peg.934 | -
uracil phosphoribosyltransferase | 5-Phospho-alpha-D-ribose 1-diphosphate + uracil -> Diphosphate + UMP | cytosol | 2.4.2.9 | 545696.5.peg.1288 or (545696.5.peg.1288 and 545696.5.peg.969) | -

Genes: 545696.5.peg.2980, 545696.5.peg.934, 545696.5.peg.1288, 545696.5.peg.969

Subsystem: Nucleotide salvage pathway